One subsystem of Campylobacter_jejuni_subsp._jejuni_CF93-6_SEED_model (yw595/SEED), a genome-scale metabolic model of Campylobacter jejuni subsp. jejuni: 3 reactions and 2 genes.

1. MECDPDH
   NADH + H+ + 2-C-methyl-D-erythritol2-4-cyclodiphosphate -> H2O + NAD + 1-Hydroxy-2-methyl-2-butenyl 4-diphosphate  (cytosol)
   Genes: peg.193

2. 1-hydroxy-2-methyl-2-(E)-butenyl 4-diphosphate reductase (ipdp), EC 1.17.1.2
   NADH + H+ + 1-Hydroxy-2-methyl-2-butenyl 4-diphosphate -> H2O + NAD + Isopentenyldiphosphate  (cytosol)
   Genes: peg.840

3. 1-hydroxy-2-methyl-2-(E)-butenyl 4-diphosphate reductase (dmpp), EC 1.17.1.2
   NADH + H+ + 1-Hydroxy-2-methyl-2-butenyl 4-diphosphate -> H2O + NAD + DMAPP  (cytosol)
   Genes: peg.840

Genes: peg.840, peg.193

Subsystem: Isoprenoid Biosynthesis